Cardiolipin Biosynthesis CL(i-13:0/i-15:0/i-18:0/24:0) (PW598532)

Organism: Bos taurus
Category: Metabolic
Propagated by homology from PW449452

Summary
Cardiolipin (CL) is an important component of the inner mitochondrial membrane where it constitutes about 20% of the total lipid composition. It is essential for the optimal function of numerous enzymes that are involved in mitochondrial energy metabolism (Wikipedia). Cardiolipin biosynthesis occurs mainly in the mitochondria, but there also exists an alternative synthesis route for CDP-diacylglycerol that takes place in the endoplasmic reticulum. This second route may supplement this pathway. All membrane-localized enzymes are coloured dark green in the image. First, dihydroxyacetone phosphate (or glycerone phosphate) from glycolysis is used by the cytosolic enzyme glycerol-3-phosphate dehydrogenase [NAD(+)] to synthesize sn-glycerol 3-phosphate. Second, the mitochondrial outer membrane enzyme glycerol-3-phosphate acyltransferase esterifies an acyl-group to the sn-1 position of sn-glycerol 3-phosphate to form 1-acyl-sn-glycerol 3-phosphate (lysophosphatidic acid or LPA). Third, the enzyme 1-acyl-sn-glycerol-3-phosphate acyltransferase converts LPA into phosphatidic acid (PA or 1,2-diacyl-sn-glycerol 3-phosphate) by esterifying an acyl-group to the sn-2 position of the glycerol backbone. PA is then transferred to the inner mitochondrial membrane to continue cardiolipin synthesis. Fourth, magnesium-dependent phosphatidate cytidylyltransferase catalyzes the conversion of PA into CDP-diacylglycerol. Fifth, CDP-diacylglycerol--glycerol-3-phosphate 3-phosphatidyltransferase synthesizes phosphatidylglycerophosphate (PGP). Sixth, phosphatidylglycerophosphatase and protein-tyrosine phosphatase dephosphorylates PGP to form phosphatidylglycerol (PG). Last, cardiolipin synthase catalyzes the synthesis of cardiolipin by transferring a phosphatidyl group from a second CDP-diacylglycerol to PG. It requires a divalent metal cation cofactor.

Reactions among these elements
1. Dihydroxyacetone phosphate + NADH => Glycerol 3-phosphate + NAD; catalysed by Glycerol-3-phosphate dehydrogenase [NAD(+)], cytoplasmic (GPD1)
2. Isotridecanoyl-CoA + Glycerol 3-phosphate => Coenzyme A + LysoPA(i-13:0/0:0); catalysed by Glycerol-3-phosphate acyltransferase
3. LysoPA(i-13:0/0:0) + Isopentadecanoyl-CoA => PA(i-13:0/i-15:0) + Coenzyme A; catalysed by 1-Acyl-sn-glycerol-3-phosphate acyltransferase epsilon
4. Cytidine triphosphate + PA(i-13:0/i-15:0) => Pyrophosphate + CDP-DG(i-13:0/i-15:0); catalysed by Phosphatidate cytidylyltransferase 2
5. CDP-DG(i-13:0/i-15:0) + Glycerol 3-phosphate => PGP(i-13:0/i-15:0) + Cytidine monophosphate; catalysed by CDP-diacylglycerol--glycerol-3-phosphate 3-phosphatidyltransferase, mitochondrial

Proteins
Glycerol-3-phosphate dehydrogenase [NAD(+)], cytoplasmic (GPD1, Q5EA88); Glycerol-3-phosphate dehydrogenase [NAD(+)], cytoplasmic (GPD1, Q2HJE6); Phosphatidate cytidylyltransferase 2 (CDS2, A0JNC1); CDP-diacylglycerol--glycerol-3-phosphate 3-phosphatidyltransferase, mitochondrial (PGS1, Q2KJ28); Glycerol-3-phosphate acyltransferase; 1-Acyl-sn-glycerol-3-phosphate acyltransferase epsilon; Phosphatidylglycerophosphatase and protein-tyrosine phosphatase 1; Cardiolipin synthase

Genes in the diagram
GPAM, AGPAT4, PTPMT1, CRLS1

Metabolites
CDP-DG(i-13:0/i-15:0); Coenzyme A; Cytidine monophosphate; Cytidine triphosphate; Dihydroxyacetone phosphate; Glycerol 3-phosphate; Hydrogen Ion; Isopentadecanoyl-CoA; Isotridecanoyl-CoA; LysoPA(i-13:0/0:0); NAD; NADH; PA(i-13:0/i-15:0); PG(16:0/16:0); PGP(i-13:0/i-15:0); Phosphate; Pyrophosphate; Water